Alanine, aspartate and glutamate metabolism in Helicobacter pylori (strain Lithuania75)
Subsystem of Path2Models BMID000000142168, a genome-scale metabolic model of Helicobacter pylori (strain Lithuania75). It holds 22 reactions and 14 genes.
The model assigns no subsystems; reactions are grouped by the KEGG pathway of their KEGG reaction, so a group may be only a fragment of its pathway. Arrows are two-way because the pipeline did not curate directions.

1. N6-(1,2-dicarboxyethyl)AMP AMP-lyase (fumarate-forming), EC 4.3.2.2
   AMP + fumarate(2-) <=> N(6)-(1,2-dicarboxylatoethyl)-AMP(4-)  (intracellular)
   Genes: HPLT_05515

2. IMP:L-aspartate ligase (GDP-forming), EC 6.3.4.4
   H(+) + IMP(2-) + L-aspartate(1-) + GTP <=> 2 H(+) + GDP(2-) + N(6)-(1,2-dicarboxylatoethyl)-AMP(4-) + phosphate  (intracellular)
   Genes: HPLT_01325

3. hydrogen-carbonate:L-glutamine amido-ligase (ADP-forming, carbamate-phosphorylating), EC 6.3.5.5
   H2O + 2 ATP + L-glutamine zwitterion + bicarbonate <=> 2 H(+) + carbamoyl phosphate(2-) + 2 ADP + L-glutamate + phosphate  (intracellular)
   Genes: HPLT_04670 or HPLT_06190

4. carbamoyl-phosphate:L-aspartate carbamoyltransferase, EC 2.1.3.2
   H(+) + N-carbamoyl-L-aspartate(2-) + phosphate <=> carbamoyl phosphate(2-) + L-aspartate(1-)  (intracellular)
   Genes: HPLT_01865

5. L-Asparagine amidohydrolase, EC 3.5.1.1, 3.5.1.38, 3.5.5.4
   NH4(+) + L-aspartate(1-) <=> L-asparagine zwitterion + H2O  (intracellular)
   Genes: HPLT_03620

6. L-aspartate:ammonia ligase (AMP-forming), EC 6.3.1.1, 6.3.5.4
   H(+) + diphosphate(3-) + AMP + L-asparagine zwitterion <=> NH4(+) + ATP + L-aspartate(1-)  (intracellular)
   Genes: HPLT_03620

7. L-Aspartate:2-oxoglutarate aminotransferase, EC 2.6.1.1
   oxaloacetate + L-glutamate <=> 2-oxoglutarate + L-aspartate(1-)  (intracellular)
   Genes: HPLT_03350

8. L-Glutamate:NADP+ oxidoreductase (deaminating), EC 1.4.1.13, 1.4.1.2, 1.4.1.3, 1.4.1.4
   H2O + NADP(+) + L-glutamate <=> H(+) + NH4(+) + 2-oxoglutarate + NADPH  (intracellular)
   Genes: HPLT_05315 or HPLT_03350

9. L-glutamate:NAD+ oxidoreductase (deaminating), EC 1.4.1.2, 1.4.1.3, 1.4.1.4
   H2O + NAD(+) + L-glutamate <=> H(+) + NADH(2-) + NH4(+) + 2-oxoglutarate  (intracellular)
   Genes: HPLT_05315 or HPLT_03350

10. L-glutamate:NAD+ oxidoreductase (transaminating), EC 1.4.1.14
   H(+) + NADH(2-) + 2-oxoglutarate + L-glutamine zwitterion <=> NAD(+) + 2 L-glutamate  (intracellular)
   Genes: HPLT_03350 or HPLT_05315

11. L-Glutamate:ammonia ligase (ADP-forming), EC 6.3.1.2
   H(+) + L-glutamine zwitterion + ADP + phosphate <=> NH4(+) + ATP + L-glutamate  (intracellular)
   Genes: HPLT_02535

12. (S)-1-pyrroline-5-carboxylate:NAD+ oxidoreductase, EC 1.5.1.-, 1.5.1.12
   2 H2O + (S)-1-pyrroline-5-carboxylate + NAD(+) <=> H(+) + NADH(2-) + L-glutamate  (intracellular)
   Genes: HPLT_00260

13. (S)-1-pyrroline-5-carboxylate:NADP+ oxidoreductase, EC 1.5.1.12
   2 H2O + (S)-1-pyrroline-5-carboxylate + NADP(+) <=> H(+) + NADPH + L-glutamate  (intracellular)
   Genes: HPLT_00260

14. L-glutamine:D-fructose-6-phosphate isomerase (deaminating), EC 2.6.1.16
   L-glutamine zwitterion + beta-D-fructofuranose 6-phosphate(2-) <=> 2-ammonio-2-deoxy-D-glucopyranose 6-phosphate(1-) + L-glutamate  (intracellular)
   Genes: HPLT_07620 or HPLT_06325

15. L-Glutamine amidohydrolase, EC 1.4.1.13, 1.4.7.1, 3.5.1.2, 3.5.1.38, 4.3.3.6, 6.3.5.4, 6.3.5.5
   H2O + L-glutamine zwitterion <=> NH4(+) + L-glutamate  (intracellular)
   Genes: HPLT_02535

16. L-aspartate:L-glutamine amido-ligase (AMP-forming), EC 6.3.5.4
   H2O + ATP + L-glutamine zwitterion + L-aspartate(1-) <=> H(+) + diphosphate(3-) + AMP + L-asparagine zwitterion + L-glutamate  (intracellular)
   Genes: HPLT_03620

17. L-Glutamate:NADP+ oxidoreductase (transaminating), EC 1.4.1.13
   H(+) + 2-oxoglutarate + L-glutamine zwitterion + NADPH <=> NADP(+) + 2 L-glutamate  (intracellular)
   Genes: HPLT_03350 or HPLT_05315

18. L-Alanine:2-oxoglutarate aminotransferase, EC 2.6.1.2
   pyruvate + L-glutamate <=> 2-oxoglutarate + L-alanine zwitterion  (intracellular)
   Genes: HPLT_07850 or HPLT_03350

19. L-Alanine:NAD+ oxidoreductase (deaminating), EC 1.4.1.1
   H2O + L-alanine zwitterion + NAD(+) <=> H(+) + NADH(2-) + NH4(+) + pyruvate  (intracellular)
   Genes: HPLT_07850

20. L-Aspartate ammonia-lyase, EC 3.5.1.38, 4.3.1.1
   NH4(+) + fumarate(2-) <=> L-aspartate(1-)  (intracellular)
   Genes: HPLT_03240

21. L-alanine:oxaloacetate aminotransferase, EC 2.6.1.12
   pyruvate + L-aspartate(1-) <=> L-alanine zwitterion + oxaloacetate  (intracellular)
   Genes: HPLT_07850

22. L-Alanine:glyoxylate aminotransferase, EC 2.6.1.44
   pyruvate + glycine <=> L-alanine zwitterion + glyoxylate  (intracellular)
   Genes: HPLT_07850